Xenobiotics metabolism in Escherichia coli NCCP15658
Subsystem of AGORA2 Escherichia coli NCCP15658, a genome-scale metabolic model of Escherichia coli NCCP15658, version 2.01. It holds 37 reactions and 41 genes.

1. 2-Aryl-2-methylmalonate carboxy-lyase
   2-Aryl-2-methylmalonate + H+ ⇌ 2-Arylpropionate + CO2  (cytosol)
   Genes: WAI_RS0115785 or WP_001283518.1

2. alcophosphamide:NAD+ oxidoreductase
   Aldophosphamide + H+ + NADH ⇌ Alcophosphamide + NAD+  (cytosol)
   Genes: WAI_RS0122060 or WAI_RS0109405 or WAI_RS0107980 or WAI_RS0126020 or WAI_RS0101890

3. 2-carboxybenzaldehyde dehydrogenase
   H2O + NAD+ + o-Formylbenzoic acid ⇌ 2 H+ + NADH + Phthalate  (cytosol)
   Genes: WP_000799956.1 or WAI_RS0121070

4. Cyclohexylamine:oxygen oxidoreductase (deaminating)
   Cyclohexylamine + H2O + O2 → Cyclohexanone + Hydrogen peroxide + Ammonium  (cytosol)
   Genes: WP_001094279.1 or WAI_RS0116760

5. (1-Hydroxycyclohexan-1-yl)acetyl-CoA cyclohexanone-lyase
   (1-Hydroxycyclohexan-1-yl)acetyl-CoA ⇌ Acetyl-CoA + Cyclohexanone + H+  (cytosol)
   Genes: WAI_RS0102025 or WP_001013510.1

6. cyclohexane-1,2-dione acylhydrolase (decyclizing)
   6-Oxohexanoate + H+ ⇌ Cyclohexan-1,2-dione + H2O  (cytosol)
   Genes: WAI_RS0114580

7. Cyclohexa-1,5-dienecarbonyl-CoA hydro-lyase
   Cyclohexa-1,5-dienecarbonyl-CoA + H2O ⇌ 6-Hydroxycyclohex-1-ene-1-carboxyl-CoA  (cytosol)
   Genes: WP_000616237.1

8. cis-2-Chloro-4-carboxymethylenebut-2-en-1,4-olide cis-trans-isomerase
   cis-2-Chlorodienelactone ⇌ trans-2-Chlorodienelactone  (cytosol)
   Genes: WAI_RS0114575 or WP_000781198.1

9. cis-3-Chloro-2-propene-1-ol:NAD+ oxidoreductase
   cis-3-Chloro-2-propene-1-ol + NAD+ ⇌ cis-3-Chloroallyl aldehyde + H+ + NADH  (cytosol)
   Genes: WAI_RS0122060 or WAI_RS0109405 or WAI_RS0101890 or WAI_RS0126020 or WAI_RS0107980

10. Cephalosporin-C acetylhdrolase
   Cephalosporin C + H2O ⇌ Acetate + Deacetylcephalosporin C + H+  (cytosol)
   Genes: WP_001301462.1

11. Dichloromethane chloride-lyase (chloride-hydrolysing)
   Dichloromethane + H2O ⇌ 2 Hydrochloric Acid + formaldehyde  (cytosol)
   Genes: WP_000281680.1 or WAI_RS0119300 or WAI_RS0123480

12. formaldehyde:NAD+ oxidoreductase (mycothiol-formylating)
   formaldehyde + Mycothiol + NAD+ ⇌ H+ + NADH + S-Formylmycothiol  (cytosol)
   Genes: WAI_RS0121070 or WP_000799956.1

13. 5,6-dihydro-5-fluorouracil amidohydrolase
   5,6-Dihydro-5-fluorouracil + H2O ⇌ alpha-Fluoro-beta-ureidopropionic acid + H+  (cytosol)
   Genes: WAI_RS0125475

14. 5-deoxy-5-fluorocytidine aminohydrolase
   5-Deoxy-5-fluorocytidine + H2O + H+ ⇌ 5-Deoxy-5-fluorouridine + Ammonium  (cytosol)
   Genes: WAI_RS0102945

15. N-Formimino-L-aspartate iminohydrolase
   H2O + N-Formimino-L-aspartate ⇌ N-Formyl-L-aspartate + Ammonium  (cytosol)
   Genes: WAI_RS0102880

16. ATP:5-fluorodeoxyuridine 5-phosphotransferase
   5-Fluorodeoxyuridine + ATP ⇌ 5-Fluorodeoxyuridine monophosphate + ADP  (cytosol)
   Genes: WP_001173673.1

17. ATP:5-fluorouridine 5-phosphotransferase
   5-Fluorouridine + ATP ⇌ 5-Fluorouridine monophosphate + ADP  (cytosol)
   Genes: WP_000808390.1 or WAI_RS0117945

18. 5-fluorouridine monophosphate:diphosphate phospho-alpha-D-ribosyl-transferase
   5-Fluorouracil + H+ + 5-Phospho-alpha-D-ribose 1-diphosphate ⇌ 5-Fluorouridine monophosphate + Diphosphate  (cytosol)
   Genes: WAI_RS0115440 or WP_000334221.1

19. ATP:guanidinoethyyl-methyl-phosphate phosphotransferase
   ATP + Guanidinoethyl methyl phosphate ⇌ ADP + H+ + N-Phosphoguanidinoethyl methyl phosphate  (cytosol)
   Genes: WAI_RS0116365 or WP_000529576.1

20. 4-Hydroxybenzoylformate carboxy-lyase
   4-Hydroxybenzoylformate + H+ ⇌ 4-Hydroxybenzaldehyde (iJN746) + CO2  (cytosol)
   Genes: WAI_RS0111505

21. Trichloroethanol:NAD+ Oxidoreductase, EC 1.1.1.1
   Chloral Hydrate + H+ + NADH → Trichloroethanol + H2O + NAD+  (cytosol)
   Genes: WAI_RS0109405 or WAI_RS0101890 or WAI_RS0126020 or WAI_RS0107980 or WAI_RS0122060

22. 4-Hydroxymethylsalicylaldehyde: NAD+ Oxidoreductase
   2-Hydroxy-4-hydroxymethyl-benzaldehyde + H2O + NAD+ ⇌ 4-Hydroxymethylsalicylate + 2 H+ + NADH  (cytosol)
   Genes: WAI_RS0121070 or WP_000799956.1

23. 1-Hydroxy-2-naphthaldehyde: NAD+ Oxidoreductase
   1-Hydroxy-2-naphthaldehyde + H2O + NAD+ ⇌ 1-Hydroxy-2-naphthoate + 2 H+ + NADH  (cytosol)
   Genes: WAI_RS0121070 or WP_000799956.1

24. 2-hydroxy-6-oxocyclohexane-1-carbonyl-CoA hydrolase (decyclizing)
   6-Oxo-2-hydroxycyclohexane-1-carboxyl-CoA + H2O ⇌ 3-Hydroxypimelyl-CoA + H+  (cytosol)
   Genes: WP_000419031.1 or WAI_RS0114665 or WAI_RS0102040

25. 4-hydroxy-5-phenyltetrahydro-1,3-oxazin-2-one:NAD+ oxidoreductase
   4-Hydroxy-5-phenyltetrahydro-1,3-oxazin-2-one + NAD+ ⇌ 5-Phenyl-1,3-oxazinane-2,4-dione + H+ + NADH  (cytosol)
   Genes: WAI_RS0122060 or WAI_RS0109405 or WAI_RS0101890 or WAI_RS0126020 or WAI_RS0107980

26. 3-Isopropylbut-3-enoyl-CoA thioesterase
   3-Isopropylbut-3-enoyl-CoA + H2O ⇌ 3-Isopropylbut-3-enoic acid + CoA + 2 H+  (cytosol)
   Genes: WAI_RS0114665 or WP_000419031.1 or WAI_RS0102040

27. 2-Ketocyclohexane-1-carboxyl-CoA Hydrolase
   2-Oxocyclohexane-1-carbonyl-CoA + H2O ⇌ 2 H+ + Pimeloyl-CoA  (cytosol)
   Genes: WAI_RS0102040 or WAI_RS0114665 or WP_000419031.1

28. ATP:5-methyldeoxycytidine-5-phosphate phosphotransferase
   ATP + Deoxy-5-methylcytidylate ⇌ 5-Methyldeoxycytidine diphosphate + ADP  (cytosol)
   Genes: WP_000224573.1

29. 3-Methylsalicylaldehyde: NAD+ Oxidoreductase
   H2O + 2-Hydroxy-3-methylbenzaldehyde + NAD+ ⇌ 3-Methylsalicylate + 2 H+ + NADH  (cytosol)
   Genes: WAI_RS0121070 or WP_000799956.1

30. 1-Naphthaldehyde: NAD+ Oxidoreductase
   1-Naphthaldehyde + H2O + NAD+ ⇌ alpha-Naphthoic acid + 2 H+ + NADH  (cytosol)
   Genes: WP_000799956.1 or WAI_RS0121070

31. 2-Naphthaldehyde: NAD+ Oxidoreductase
   2-Naphthaldehyde + H2O + NAD+ ⇌ beta-Naphthoic acid + 2 H+ + NADH  (cytosol)
   Genes: WP_000799956.1 or WAI_RS0121070

32. Penicillin hydrolase
   H2O + Penicillin ⇌ H+ + Penicilloic acid  (cytosol)
   Genes: WAI_RS0125475

33. Penicillin G Hydrolase
   H2O + Penicillin G → Benzylpenicilloic acid + H+  (cytosol)
   Genes: WAI_RS0125475

34. 2-phenyl-1,3-propanediol monocarbamate:NAD+ oxidoreductase
   2-Phenyl-1,3-propanediol monocarbamate + NAD+ ⇌ 3-Carbamoyl-2-phenylpropionaldehyde + H+ + NADH  (cytosol)
   Genes: WAI_RS0122060 or WAI_RS0101890 or WAI_RS0126020 or WAI_RS0107980 or WAI_RS0109405

35. trans-3-Chloro-2-propene-1-ol:NAD+ oxidoreductase
   NAD+ + trans-3-Chloro-2-propene-1-ol ⇌ H+ + NADH + trans-3-Chloroallyl aldehyde  (cytosol)
   Genes: WAI_RS0122060 or WAI_RS0126020 or WAI_RS0107980 or WAI_RS0101890 or WAI_RS0109405

36. 6-thioinosine 5-monophosphate:NAD+ oxidoreductase
   6-Thioinosine 5-monophosphate + H2O + NAD+ ⇌ 6-Thioxanthine 5-monophosphate + H+ + NADH  (cytosol)
   Genes: WP_001299507.1

37. ATP:viomycin O-phosphotransferase
   ATP + Viomycin ⇌ ADP + H+ + O-Phosphoviomycin  (cytosol)
   Genes: WP_000002907.1 or WP_000024297.1 or WAI_RS0124790 or WAI_RS0106080

Genes: WAI_RS0115785, WP_001283518.1, WAI_RS0122060, WAI_RS0109405, WAI_RS0107980, WAI_RS0126020, WAI_RS0101890, WP_000799956.1, WAI_RS0121070, WP_001094279.1, WAI_RS0116760, WAI_RS0114580, WP_000616237.1, WAI_RS0114575, WP_000781198.1, WP_001301462.1, WP_000281680.1, WAI_RS0119300, WAI_RS0123480, WAI_RS0125475, WAI_RS0102945, WAI_RS0102880, WP_001173673.1, WP_000808390.1, WAI_RS0117945, WAI_RS0115440, WP_000334221.1, WAI_RS0116365, WP_000529576.1, WAI_RS0111505, WAI_RS0102025, WP_001013510.1, WP_000419031.1, WAI_RS0114665, WAI_RS0102040, WP_000224573.1, WP_001299507.1, WP_000002907.1, WP_000024297.1, WAI_RS0124790, WAI_RS0106080